Valine, leucine, and isoleucine metabolism in Burkholderia gladioli
Subsystem of Burkholderia.gladioli_7_model (LanCong07/maize), a genome-scale metabolic model of Burkholderia gladioli. It holds 5 reactions and 2 genes.
The model file names no subsystems; reactions are grouped by the subsystem or pathway that their identifiers have in BiGG, VMH, KEGG or MetaCyc, so a group may be only a fragment of its pathway.

- Flavin adenine dinucleotide oxidized + 2-methylbutanoyl-CoA → Trans-2-Methylbut-2-enoyl-CoA + Flavin adenine dinucleotide reduced + 4 H+ in the cytosol. MB2CFO, encoded by bin2_fa_45.
- L-Threonine → 2-Oxobutanoate + Ammonium in the cytosol. L-threonine deaminase (EC 4.3.1.19), encoded by bin2_fa_66.
- 2-Oxobutanoate + Hydroxy ethyl Thiamin diphosphate → (S)-2-Aceto-2-hydroxybutanoate + Thiamine diphosphate in the cytosol. Isoleucine biosynthesi step i, no gene assigned.
- (S)-2-Aceto-2-hydroxybutanoate + H+ + Nicotinamide adenine dinucleotide phosphate - reduced ⇌ (R)-2,3-Dihydroxy-3-methylpentanoate + Nicotinamide adenine dinucleotide phosphate in the cytosol. Ketol-acid reductoisomerase (2-Acetolactate) (EC 1.1.1.86), no gene assigned.
- (R)-2,3-Dihydroxy-3-methylpentanoate → (S)-3-Methyl-2-oxopentanoate + H2O in the cytosol. Dihydroxy-acid dehydratase (2,3-dihydroxy-3-methylpentanoate) (EC 4.2.1.9), no gene assigned.

Genes: bin2_fa_45, bin2_fa_66